Glycerophospholipid metabolism in an organism or community that the file does not name
Subsystem of csv_conversion (SystemsBioinformatics/cbmpy), a genome-scale metabolic model of an organism or community that the file does not name. It holds 7 reactions.
The model file names no subsystems; reactions are grouped by the subsystem or pathway that their identifiers have in BiGG, VMH, KEGG or MetaCyc, so a group may be only a fragment of its pathway.

reaction | equation | compartment | EC | gene rule | PMID
GPDDA5: Glycerophosphodiester phosphodiesterase (Glycerophosphoinositol) | Sn-Glycero-3-phospho-1-inositol + H2O => Glycerol 3-phosphate + H+ + Myo-Inositol | cytosol | 3.1.4.44 | - | -
G3PO: glycerol 3-phosphate oxidase | Glycerol 3-phosphate + O2 => Dihydroxyacetone phosphate + Hydrogen peroxide | cytosol | 1.1.3.21 | - | -
G3PD1: glycerol-3-phosphate dehydrogenase (NAD) | Glycerol 3-phosphate + NAD+ <=> Dihydroxyacetone phosphate + H+ + NADH | cytosol | 1.1.1.8, 1.1.1.94 | - | -
GPDDA2: Glycerophosphodiester phosphodiesterase (Glycerophosphoethanolamine) | Sn-Glycero-3-phosphoethanolamine + H2O => Ethanolamine + Glycerol 3-phosphate + H+ | cytosol | 3.1.4.2, 3.1.4.46 | - | -
GPDDA4: Glycerophosphodiester phosphodiesterase (Glycerophosphoglycerol) | Glycerophosphoglycerol + H2O => Glycerol + Glycerol 3-phosphate + H+ | cytosol | 3.1.4.46 | - | -
GPDDA3: Glycerophosphodiester phosphodiesterase (Glycerophosphoserine) | Glycerophosphoserine + H2O => Glycerol 3-phosphate + H+ + L-Serine | cytosol | 3.1.4.46 | - | -
GPDDA1: Glycerophosphodiester phosphodiesterase (sn-Glycero-3-phosphocholine) | Sn-Glycero-3-phosphocholine + H2O => Choline C5H14NO + Glycerol 3-phosphate + H+ | cytosol | 3.1.4.2, 3.1.4.46 | - | -